One subsystem of Path2Models BMID000000140637, a genome-scale metabolic model of Flavobacterium johnsoniae (strain ATCC 17061 / DSM 2064 / UW101): 25 reactions and 41 genes.
The model assigns no subsystems; reactions are grouped by the KEGG pathway of their KEGG reaction, so a group may be only a fragment of its pathway. Arrows are two-way because the pipeline did not curate directions.

1. beta-D-glucuronoside glucuronosohydrolase, EC 3.2.1.31
   acceptor beta-D-glucuronoside + H2O <-> D-glucopyranuronate + a primary alcohol  (intracellular)
   Genes: FJOH_RS10840 or FJOH_RS21690

2. D-Glucoside glucohydrolase, EC 3.2.1.21
   H2O + D-glucoside <-> a primary alcohol + alpha-D-glucose  (intracellular)
   Genes: FJOH_RS04050 or FJOH_RS08110 or FJOH_RS08125 or FJOH_RS10635 or FJOH_RS17545 or bglX or xyl3A or FJOH_RS20105 or FJOH_RS25085

3. ATP:alpha-D-glucose 6-phosphotransferase, EC 2.7.1.1, 2.7.1.2
   H(+) + alpha-D-glucose 6-phosphate(2-) + ADP <-> ATP + alpha-D-glucose  (intracellular)
   Genes: FJOH_RS14085

4. sucrose alpha-glucohydrolase, EC 3.2.1.20, 3.2.1.21, 3.2.1.22, 3.2.1.26, 3.2.1.48
   sucrose + H2O <-> beta-D-fructofuranose + alpha-D-glucose  (intracellular)
   Genes: FJOH_RS14260 or FJOH_RS22365 or FJOH_RS22905 or FJOH_RS25625

5. maltose glucohydrolase, EC 3.2.1.20
   maltose + H2O <-> 2 alpha-D-glucose  (intracellular)
   Genes: FJOH_RS14260 or FJOH_RS22365 or FJOH_RS22905 or FJOH_RS25625

6. alpha-D-Glucose 6-phosphate phosphohydrolase, EC 3.1.3.9
   H2O + alpha-D-glucose 6-phosphate(2-) <-> phosphate + alpha-D-glucose  (intracellular)
   Genes: FJOH_RS14085

7. ATP:D-fructose 6-phosphotransferase, EC 2.7.1.1, 2.7.1.4
   H(+) + ADP + beta-D-fructofuranose 6-phosphate(2-) <-> beta-D-fructofuranose + ATP  (intracellular)
   Genes: FJOH_RS20900

8. Pectin pectylhydrolase, EC 3.1.1.11
   H2O + a pectin <-> methanol + Pectate  (intracellular)
   Genes: FJOH_RS21175 or pelA

9. UDP-glucose:D-fructose-6-phosphate 2-alpha-D-glucosyltransferase, EC 2.4.1.14
   H(+) + sucrose 6(F)-phosphate(2-) + UDP <-> UDP-D-glucose(2-) + beta-D-fructofuranose 6-phosphate(2-)  (intracellular)
   Genes: FJOH_RS20530 or MetaCyc_GIXN_4033_MONOMER

10. alpha-D-Glucose 6-phosphate ketol-isomerase, EC 5.3.1.9
   beta-D-fructofuranose 6-phosphate(2-) <-> alpha-D-glucose 6-phosphate(2-)  (intracellular)
   Genes: pgi or MetaCyc_GIXN_756_MONOMER

11. alpha-D-Glucose 1-phosphate 1,6-phosphomutase, EC 5.4.2.10, 5.4.2.2, 5.4.2.5, 5.4.2.6, 5.4.2.8
   alpha-D-glucose 6-phosphate(2-) <-> alpha-D-glucose 1-phosphate(2-)  (intracellular)
   Genes: MetaCyc_GIXN_121_MONOMER

12. ATP:alpha-D-glucose-1-phosphate adenylyltransferase, EC 2.7.7.27
   H(+) + ATP + alpha-D-glucose 1-phosphate(2-) <-> diphosphate(3-) + ADP-D-glucose  (intracellular)
   Genes: FJOH_RS14250 or MetaCyc_GIXN_2807_MONOMER

13. ADP-glucose:1,4-alpha-D-glucan 4-alpha-D-glucosyltransferase, EC 2.4.1.21
   linear maltodextrin + ADP <-> ADP-D-glucose + linear maltodextrin  (intracellular)
   Genes: FJOH_RS04305 or FJOH_RS14245

14. 1,4-alpha-D-Glucan:1,4-alpha-D-glucan 6-alpha-D-(1,4-alpha-D-glucano)-transferase, EC 2.4.1.18
   linear maltodextrin <-> starch  (intracellular)
   Genes: glgB

15. 1,4-alpha-D-Glucan glucanohydrolase, EC 3.2.1.1
   starch <-> starch + H2O  (intracellular)
   Genes: FJOH_RS07260 or FJOH_RS10135

16. 1,4-alpha-D-Glucan:1,4-alpha-D-glucan 4-alpha-D-glycosyltransferase, EC 2.4.1.25
   maltose <-> D-glucopyranose + linear maltodextrin  (intracellular)
   Genes: FJOH_RS14260 or FJOH_RS22365 or FJOH_RS22905 or FJOH_RS25625

17. 1,3-beta-D-Glucan glucanohydrolase, EC 3.2.1.39
   H2O + 1,3-beta-D-Glucan <-> 1,3-beta-D-Glucan + D-glucopyranose  (intracellular)
   Genes: FJOH_RS12650

18. alpha,alpha-trehalose glucohydrolase, EC 3.2.1.28
   alpha,alpha-trehalose + H2O <-> 2 D-glucopyranose  (intracellular)
   Genes: FJOH_RS06560

19. Maltose:phosphate 1-beta-D-glucosyltransferase, EC 2.4.1.8
   maltose + phosphate <-> D-glucopyranose + beta-D-glucose 1-phosphate(2-)  (intracellular)
   Genes: FJOH_RS07275

20. beta-D-Glucose 1-phosphate 1,6-phosphomutase, EC 5.4.2.6
   beta-D-glucose 1-phosphate(2-) <-> beta-D-glucose 6-phosphate(2-)  (intracellular)
   Genes: pgmB or MetaCyc_GIXN_1431_MONOMER

21. UDP-glucose:NAD+ 6-oxidoreductase, EC 1.1.1.22
   H2O + UDP-D-glucose(2-) + 2 NAD(+) <-> 3 H(+) + 2 NADH(2-) + UDP-alpha-D-glucuronate(3-)  (intracellular)
   Genes: FJOH_RS01890 or MetaCyc_GIXN_369_MONOMER

22. 1,4-beta-D-Glucan glucohydrolase, EC 3.2.1.21
   H2O + Cellulose <-> beta-D-glucose + Cellulose  (intracellular)
   Genes: FJOH_RS04050 or FJOH_RS08110 or FJOH_RS08125 or FJOH_RS10635 or FJOH_RS17545 or bglX or xyl3A or FJOH_RS20105 or FJOH_RS25085

23. cellobiose glucohydrolase, EC 3.2.1.21
   H2O + cellobiose <-> 2 beta-D-glucose  (intracellular)
   Genes: FJOH_RS04050 or FJOH_RS08110 or FJOH_RS08125 or FJOH_RS10635 or FJOH_RS17545 or bglX or xyl3A or FJOH_RS20105 or FJOH_RS25085

24. 1,4-(1,3;1,4)-beta-D-Glucan 4-glucanohydrolase, EC 3.2.1.4, 3.2.1.91
   H2O + Cellulose <-> cellobiose + Cellulose  (intracellular)
   Genes: FJOH_RS25560

25. D-xylose xylohydrolase, EC 3.2.1.37
   H2O + 1,4-beta-D-Xylan <-> D-xylose + 1,4-beta-D-Xylan  (intracellular)
   Genes: FJOH_RS04055 or FJOH_RS20090

Subsystem: Starch and sucrose metabolism